Citrate cycle (TCA cycle) in Marvinbryantia formatexigens DSM 14469
Subsystem of . (ModelSEED/MicrobiomeNotebooks), a genome-scale metabolic model of Marvinbryantia formatexigens DSM 14469. It holds 7 reactions and 7 genes.
The model file names no subsystems; reactions are grouped by the subsystem or pathway that their identifiers have in BiGG, VMH, KEGG or MetaCyc, so a group may be only a fragment of its pathway.

1. (S)-malate hydro-lyase (fumarate-forming), EC 4.2.1.2
   L-Malate <=> H2O + Fumarate  (cytosol)
   Genes: GEHMID_19295 or GEHMID_19290

2. Isocitrate:NADP+ oxidoreductase (decarboxylating), EC 1.1.1.42
   NADP + Isocitrate <=> NADPH + H+ + Oxalosuccinate  (cytosol)
   Genes: GEHMID_19435

3. oxalosuccinate carboxy-lyase (2-oxoglutarate-forming), EC 1.1.1.42, 4.1.1.-
   H+ + Oxalosuccinate => CO2 + 2-Oxoglutarate  (cytosol)
   Genes: GEHMID_19435

4. isocitrate hydro-lyase (cis-aconitate-forming), EC 4.2.1.3
   Isocitrate <=> H2O + cis-Aconitate  (cytosol)
   Genes: GEHMID_10315

5. citrate hydro-lyase (cis-aconitate-forming), EC 4.2.1.3, 4.2.1.4
   Citrate <=> H2O + cis-Aconitate  (cytosol)
   Genes: GEHMID_10315

6. acetyl-CoA:oxaloacetate C-acetyltransferase (thioester-hydrolysing), EC 2.3.3.1, 2.3.3.16, 2.3.3.3
   H2O + Acetyl-CoA + Oxaloacetate => CoA + H+ + Citrate  (cytosol)
   Genes: GEHMID_11765 or GEHMID_15010 or GEHMID_18340

7. Succinate:CoA ligase (IDP-forming), EC 6.2.1.4
   CoA + Succinate + ITP => Phosphate + Succinyl-CoA + IDP  (cytosol)

Genes: GEHMID_19435, GEHMID_19295, GEHMID_19290, GEHMID_10315, GEHMID_11765, GEHMID_15010, GEHMID_18340